(5Z)-dodecenoate biosynthesis I in an organism or community that the file does not name
Subsystem of ec042 (PaulineGHG/aucomana), a genome-scale metabolic model of an organism or community that the file does not name. It holds 6 reactions and 7 genes.

- a (3R)-3-hydroxydecanoyl-[acp] -> a (2E)-dec-2-enoyl-[acp] + H2O in the cytosol. (3R)-3-hydroxydecanoyl-[acyl-carrier protein] hydro-lyase, encoded by EC042_1039.
- a (2E)-dec-2-enoyl-[acp] <-> a (3Z)-dec-3-enoyl-[acp] in the cytosol. FabM, encoded by EC042_1039.
- a (3Z)-dec-3-enoyl-[acp] + a malonyl-[acp] + H+ -> a (5Z)-3-oxododec-5-enoyl-[acp] + a soluble [acyl-carrier protein] + CO2 in the cytosol. RXN0-2141, encoded by (EC042_1165) or (EC042_1161) or (EC042_2564).
- a (5Z)-3-oxododec-5-enoyl-[acp] + NADPH + H+ -> a (3R,5Z)-3-hydroxydodec-5-enoyl-[acp] + NADP+ in the cytosol. RXN0-2142, encoded by EC042_1163.
- a (3R,5Z)-3-hydroxydodec-5-enoyl-[acp] -> H2O + a (2E,5Z)-dodeca-3,5-dienoyl-[acp] in the cytosol. RXN0-2144, encoded by (EC042_1039) or (EC042_0178).
- a (2E,5Z)-dodeca-3,5-dienoyl-[acp] + NADH + H+ -> NAD+ + a (5Z)-dodec-5-enoyl-[acp] in the cytosol. RXN0-2145, encoded by EC042_1414.